Streptomycin biosynthesis in Liquorilactobacillus mali KCTC 3596 = DSM 20444
Subsystem of Lactobacillus mali KCTC 3596 = DSM 20444 (Tjmoutinho/Lactobacillus), a genome-scale metabolic model of Liquorilactobacillus mali KCTC 3596 = DSM 20444. It holds 7 reactions and 8 genes.
The model file names no subsystems; reactions are grouped by the subsystem or pathway that their identifiers have in BiGG, VMH, KEGG or MetaCyc, so a group may be only a fragment of its pathway.

1. dTTP:alpha-D-glucose-1-phosphate thymidylyltransferase, EC 2.7.7.24
   Glucose-1-phosphate + TTP ⇌ PPi + dTDPglucose  (cytosol)
   Genes: 1046596_._6_._peg_._2242

2. dTDPglucose 4,6-hydro-lyase, EC 4.2.1.46
   dTDPglucose → H2O + dTDP-4-oxo-6-deoxy-D-glucose  (cytosol)
   Genes: 1046596_._6_._peg_._2240

3. dTDP-4-dehydro-6-deoxy-D-glucose 3,5-epimerase, EC 5.1.3.13
   dTDP-4-oxo-6-deoxy-D-glucose ⇌ dTDP-4-oxo-L-rhamnose  (cytosol)
   Genes: 1046596_._6_._peg_._2241

4. dTDP-6-deoxy-L-mannose:NADP+ 4-oxidoreductase, EC 1.1.1.133
   NADP + dTDP-rhamnose ⇌ NADPH + H+ + dTDP-4-oxo-L-rhamnose  (cytosol)
   Genes: 1046596_._6_._peg_._2239 or 1046596_._6_._peg_._2239

5. 1D-myo-Inositol 3-phosphate phosphohydrolase, EC 3.1.3.25
   H2O + Inositol 3-phosphate → Phosphate + L-Inositol  (cytosol)
   Genes: 1046596_._6_._peg_._2335

6. ATP:streptomycin 6-phosphotransferase, EC 2.7.1.72
   ATP + Streptomycin ⇌ ADP + Streptomycin 6-phosphate  (cytosol)
   Genes: 1046596_._6_._peg_._1179 or 1046596_._6_._peg_._1440

7. ATP:D-glucose 6-phosphotransferase, EC 2.7.1.1, 2.7.1.2
   ATP + D-Glucose ⇌ ADP + H+ + D-glucose-6-phosphate  (cytosol)
   Genes: 1046596_._6_._peg_._2623

Genes: 1046596_._6_._peg_._2241, 1046596_._6_._peg_._2240, 1046596_._6_._peg_._2242, 1046596_._6_._peg_._2335, 1046596_._6_._peg_._1179, 1046596_._6_._peg_._1440, 1046596_._6_._peg_._2623, 1046596_._6_._peg_._2239